GCA_001314995.1 (dienerlab/2026_strain_course): MUC-GLYCAN DEG
Organism: an organism or community that the file does not name
77 reactions and 47 genes.

reaction | equation | compartment | EC | gene rule | PMID
rxn00016_c0: chitobiose N-acetylglucosaminohydrolase | H2O + Chitobiose → 2 N-Acetyl-D-glucosamine | cytosol | 3.2.1.52 | CP012938_1_1224 or CP012938_1_1670 or CP012938_1_1975 or CP012938_1_2253 or CP012938_1_2395 or CP012938_1_311 or CP012938_1_312 or CP012938_1_3357 or CP012938_1_3729 or CP012938_1_3910 or CP012938_1_4493 | -
rxn00819_c0: Galactosylglycerol galactohydrolase | H2O + Galactosylglycerol → Glycerol + Galactose | cytosol | 3.2.1.22 | CP012938_1_2387 or CP012938_1_2463 or CP012938_1_2665 or CP012938_1_2866 or CP012938_1_3105 or CP012938_1_3485 or CP012938_1_3713 or CP012938_1_3745 or CP012938_1_4038 or CP012938_1_4692 or CP012938_1_9 or CP012938_1_945 | -
rxn00890_c0: 3-O-alpha-D-Galactosyl-1D-myo-inositol galactohydrolase | H2O + Galactinol → Galactose + L-Inositol | cytosol | 3.2.1.22 | CP012938_1_2387 or CP012938_1_2463 or CP012938_1_2665 or CP012938_1_2866 or CP012938_1_3105 or CP012938_1_3485 or CP012938_1_3713 or CP012938_1_3745 or CP012938_1_4038 or CP012938_1_4692 or CP012938_1_9 or CP012938_1_945 | -
rxn00977_c0: Epimelibiose galactohydrolase | H2O + Epimelibiose → Galactose + D-Mannose | cytosol | 3.2.1.22 | CP012938_1_2387 or CP012938_1_2463 or CP012938_1_2665 or CP012938_1_2866 or CP012938_1_3105 or CP012938_1_3485 or CP012938_1_3713 or CP012938_1_3745 or CP012938_1_4038 or CP012938_1_4692 or CP012938_1_9 or CP012938_1_945 | -
rxn01228_c0: glycosyl hydrolase family 35 protein | H2O + Lactose-6-phosphate → Phosphate + LACT | cytosol | 3.2.1.23 | CP012938_1_1669 or CP012938_1_2272 or CP012938_1_2469 or CP012938_1_2475 or CP012938_1_2499 or CP012938_1_2520 or CP012938_1_3004 or CP012938_1_3044 or CP012938_1_33 or CP012938_1_3398 or CP012938_1_3710 or CP012938_1_3737 or CP012938_1_3835 or CP012938_1_4327 or CP012938_1_4438 or CP012938_1_4528 or CP012938_1_4796 or CP012938_1_653 or CP012938_1_654 or CP012938_1_673 | -
rxn00816_c0: Lactose galactohydrolase | H2O + LACT → D-Glucose + Galactose | cytosol | 3.2.1.23 | CP012938_1_1669 or CP012938_1_2469 or CP012938_1_2499 or CP012938_1_2520 or CP012938_1_3004 or CP012938_1_3044 or CP012938_1_33 or CP012938_1_3398 or CP012938_1_3710 or CP012938_1_3835 or CP012938_1_4327 or CP012938_1_4438 or CP012938_1_4528 or CP012938_1_4796 or CP012938_1_653 or CP012938_1_673 | -
rxn15230_c0: Lactose galactohydrolase | H2O + LACT → Galactose + ALPHA-D-GLUCOSE | cytosol | 3.2.1.23 | CP012938_1_1669 or CP012938_1_2469 or CP012938_1_2499 or CP012938_1_2520 or CP012938_1_3004 or CP012938_1_3044 or CP012938_1_33 or CP012938_1_3398 or CP012938_1_3710 or CP012938_1_3835 or CP012938_1_4327 or CP012938_1_4438 or CP012938_1_4528 or CP012938_1_4796 or CP012938_1_653 or CP012938_1_673 | -
rxn02093_c0: Melibiitol galactohydrolase | H2O + Melibiitol → Galactose + Sorbitol | cytosol | 3.2.1.22 | CP012938_1_2387 or CP012938_1_2463 or CP012938_1_2665 or CP012938_1_2866 or CP012938_1_3105 or CP012938_1_3485 or CP012938_1_3713 or CP012938_1_3745 or CP012938_1_4038 or CP012938_1_4692 or CP012938_1_9 or CP012938_1_945 | -
rxn02492_c0: D-Galactosyl-D-galactosyl-D-glucosyl-N-acylsphingosine | H2O + D-Galactosyl-D-galactosyl-D-glucosyl-N-acylsphingosine → Galactose + LacCer | cytosol | 3.2.1.22 | CP012938_1_2387 or CP012938_1_2463 or CP012938_1_2665 or CP012938_1_2866 or CP012938_1_3105 or CP012938_1_3485 or CP012938_1_3713 or CP012938_1_3745 or CP012938_1_4038 or CP012938_1_4692 or CP012938_1_9 or CP012938_1_945 | -
rxn02409_c0: beta-D-Galactosyl-1,4-beta-D-glucosylceramide galactohydrolase | H2O + LacCer → beta D-Galactose + Glucocerebroside | cytosol | 3.2.1.23 | CP012938_1_1669 or CP012938_1_2272 or CP012938_1_2469 or CP012938_1_2475 or CP012938_1_2499 or CP012938_1_2520 or CP012938_1_3004 or CP012938_1_3044 or CP012938_1_33 or CP012938_1_3398 or CP012938_1_3710 or CP012938_1_3737 or CP012938_1_3835 or CP012938_1_4327 or CP012938_1_4438 or CP012938_1_4528 or CP012938_1_4796 or CP012938_1_653 or CP012938_1_654 or CP012938_1_673 | -
rxn11567_c0: beta-D-Galactosyl-1,4-beta-D-glucosylceramide galactohydrolase | H2O + LacCer → Galactose + Glucocerebroside | cytosol | 3.2.1.23 | CP012938_1_1669 or CP012938_1_2272 or CP012938_1_2469 or CP012938_1_2475 or CP012938_1_2499 or CP012938_1_2520 or CP012938_1_3004 or CP012938_1_3044 or CP012938_1_33 or CP012938_1_3398 or CP012938_1_3710 or CP012938_1_3737 or CP012938_1_3835 or CP012938_1_4327 or CP012938_1_4438 or CP012938_1_4528 or CP012938_1_4796 or CP012938_1_653 or CP012938_1_654 or CP012938_1_673 | -
rxn15402_c0: R06099 | H2O + LacCer → Glucocerebroside + alpha-D-Galactose | cytosol | 3.2.1.23 | CP012938_1_1669 or CP012938_1_2272 or CP012938_1_2469 or CP012938_1_2475 or CP012938_1_2499 or CP012938_1_2520 or CP012938_1_3004 or CP012938_1_3044 or CP012938_1_33 or CP012938_1_3398 or CP012938_1_3710 or CP012938_1_3737 or CP012938_1_3835 or CP012938_1_4327 or CP012938_1_4438 or CP012938_1_4528 or CP012938_1_4796 or CP012938_1_653 or CP012938_1_654 or CP012938_1_673 | -
rxn02596_c0: a-galactosidase (stachyose) | H2O + Stachyose → Galactose + Melitose | cytosol | 3.2.1.22 | CP012938_1_2387 or CP012938_1_2463 or CP012938_1_2665 or CP012938_1_2866 or CP012938_1_3105 or CP012938_1_3485 or CP012938_1_3713 or CP012938_1_3745 or CP012938_1_4038 or CP012938_1_4692 or CP012938_1_9 or CP012938_1_945 | -
rxn00818_c0: Raffinose galactohydrolase | H2O + Melitose → Sucrose + Galactose | cytosol | 3.2.1.22 | CP012938_1_2387 or CP012938_1_2463 or CP012938_1_2665 or CP012938_1_2866 or CP012938_1_3105 or CP012938_1_3485 or CP012938_1_3713 or CP012938_1_3745 or CP012938_1_4038 or CP012938_1_4692 or CP012938_1_9 or CP012938_1_945 | -
rxn15140_c0: Raffinose galactohydrolase | H2O + Melitose → Sucrose + beta D-Galactose | cytosol | 3.2.1.22 | CP012938_1_2387 or CP012938_1_2463 or CP012938_1_2665 or CP012938_1_2866 or CP012938_1_3105 or CP012938_1_3485 or CP012938_1_3713 or CP012938_1_3745 or CP012938_1_4038 or CP012938_1_4692 or CP012938_1_9 or CP012938_1_945 | -
rxn15141_c0: Raffinose galactohydrolase | H2O + Melitose → Sucrose + alpha-D-Galactose | cytosol | 3.2.1.22 | CP012938_1_2387 or CP012938_1_2463 or CP012938_1_2665 or CP012938_1_2866 or CP012938_1_3105 or CP012938_1_3485 or CP012938_1_3713 or CP012938_1_3745 or CP012938_1_4038 or CP012938_1_4692 or CP012938_1_9 or CP012938_1_945 | -
rxn02821_c0: Acylneuraminyl hydrolase | H2O + GM4 → Neu5Ac + Cerebroside | cytosol | 3.2.1.18 | CP012938_1_1516 or CP012938_1_309 | -
rxn02822_c0: alpha-galactosidase, putative / melibiase, putative / alpha-D-galactoside galactohydrolase, putative | H2O + Digalactosylceramide ⇌ Cerebroside + Galactose | cytosol | 3.2.1.22 | CP012938_1_2387 or CP012938_1_2463 or CP012938_1_2665 or CP012938_1_2866 or CP012938_1_3105 or CP012938_1_3485 or CP012938_1_3713 or CP012938_1_3745 or CP012938_1_4038 or CP012938_1_4692 or CP012938_1_9 or CP012938_1_945 | -
rxn06701_c0: alpha-galactosidase, putative / melibiase, putative / alpha-D-galactoside galactohydrolase, putative | H2O + DGDG ⇌ Galactose + MGDG | cytosol | 3.2.1.22 | CP012938_1_2387 or CP012938_1_2463 or CP012938_1_2665 or CP012938_1_2866 or CP012938_1_3105 or CP012938_1_3485 or CP012938_1_3713 or CP012938_1_3745 or CP012938_1_4038 or CP012938_1_4692 or CP012938_1_9 or CP012938_1_945 | -
rxn06751_c0: glycosyl hydrolase family 35 protein | H2O + GM1 ⇌ Galactose + GM2 | cytosol | 3.2.1.23 | CP012938_1_1669 or CP012938_1_2272 or CP012938_1_2469 or CP012938_1_2475 or CP012938_1_2499 or CP012938_1_2520 or CP012938_1_3004 or CP012938_1_3044 or CP012938_1_33 or CP012938_1_3398 or CP012938_1_3710 or CP012938_1_3737 or CP012938_1_3835 or CP012938_1_4327 or CP012938_1_4438 or CP012938_1_4528 or CP012938_1_4796 or CP012938_1_653 or CP012938_1_654 or CP012938_1_673 | -
rxn06737_c0: N-Acetyl-D-galactosaminyl-(N-acetylneuraminyl)-D-galactosyl-D- glucosylceramide N-acetylhexosaminohydrolase | H2O + GM2 → N-Acetyl-D-chondrosamine + GM3 | cytosol | 3.2.1.52 | CP012938_1_1224 or CP012938_1_1670 or CP012938_1_1975 or CP012938_1_2253 or CP012938_1_2395 or CP012938_1_311 or CP012938_1_312 or CP012938_1_3357 or CP012938_1_3729 or CP012938_1_3910 or CP012938_1_4493 | -
rxn06394_c0: rxn06394 | H2O + GM3 → Neu5Ac + LacCer | cytosol | 3.2.1.18 | CP012938_1_1516 or CP012938_1_309 | -
rxn15404_c0: R03491 | H2O + GM3 → LacCer + 5-acetamido-3,5-dideoxy-D-glycero-alpha-D-galacto-non-2-ulopyranosonate | cytosol | 3.2.1.18 | CP012938_1_1516 or CP012938_1_309 | -
rxn15405_c0: R03491 | H2O + GM3 → LacCer + 5-acetamido-3,5-dideoxy-D-glycero-beta-D-galacto-non-2-ulopyranosonate | cytosol | 3.2.1.18 | CP012938_1_1516 or CP012938_1_309 | -
rxn06752_c0: rxn06752 | H2O + GM2 → Neu5Ac + GA2 | cytosol | 3.2.1.18 | CP012938_1_1516 or CP012938_1_309 | -
rxn02495_c0: beta-D-Galactosyl-1,4-beta-D-glucosylceramide N-acetylhexosaminohydrolase | H2O + GA2 → LacCer + N-Acetyl-D-chondrosamine | cytosol | 3.2.1.52 | CP012938_1_1224 or CP012938_1_1670 or CP012938_1_1975 or CP012938_1_2253 or CP012938_1_2395 or CP012938_1_311 or CP012938_1_312 or CP012938_1_3357 or CP012938_1_3729 or CP012938_1_3910 or CP012938_1_4493 | -
rxn15406_c0: beta-D-Galactosyl-1,4-beta-D-glucosylceramide N-acetylhexosaminohydrolase | H2O + GA2 → LacCer + N-Acetyl-beta-D-galactosamine | cytosol | 3.2.1.52 | CP012938_1_1224 or CP012938_1_1670 or CP012938_1_1975 or CP012938_1_2253 or CP012938_1_2395 or CP012938_1_311 or CP012938_1_312 or CP012938_1_3357 or CP012938_1_3729 or CP012938_1_3910 or CP012938_1_4493 | -
rxn15478_c0: N-Acetyl-D-galactosaminyl-(N-acetylneuraminyl)-D-galactosyl-D- glucosylceramide N-acetylhexosaminohydrolase | H2O + GM2 → GM3 + N-Acetyl-beta-D-galactosamine | cytosol | 3.2.1.52 | CP012938_1_1224 or CP012938_1_1670 or CP012938_1_1975 or CP012938_1_2253 or CP012938_1_2395 or CP012938_1_311 or CP012938_1_312 or CP012938_1_3357 or CP012938_1_3729 or CP012938_1_3910 or CP012938_1_4493 | -
rxn15485_c0: R04634 | H2O + GM2 → GA2 + 5-acetamido-3,5-dideoxy-D-glycero-alpha-D-galacto-non-2-ulopyranosonate | cytosol | 3.2.1.18 | CP012938_1_1516 or CP012938_1_309 | -
rxn15486_c0: R04634 | H2O + GM2 → GA2 + 5-acetamido-3,5-dideoxy-D-glycero-beta-D-galacto-non-2-ulopyranosonate | cytosol | 3.2.1.18 | CP012938_1_1516 or CP012938_1_309 | -
rxn02922_c0: Trihexosylceramide N-acetylhexosaminohydrolase | H2O + Globoside → N-Acetyl-D-chondrosamine + Trihexosylceramide | cytosol | 3.2.1.52 | CP012938_1_1224 or CP012938_1_1670 or CP012938_1_1975 or CP012938_1_2253 or CP012938_1_2395 or CP012938_1_311 or CP012938_1_312 or CP012938_1_3357 or CP012938_1_3729 or CP012938_1_3910 or CP012938_1_4493 | -
rxn03121_c0: peptide-D-galactosyl-N-acetyl-alpha-D-galactosaminyl-L-serine D-galactosyl-N-acetyl-galactosaminohydrolase | H2O + D-Galactosyl-3-(N-acetyl-beta-D-galactosaminyl)-L-serine → L-Serine + D-Galactosyl-3-N-acetyl-beta-D-galactosamine | cytosol | 3.2.1.97 | - | -
rxn03273_c0: 3-Ketolactose galactohydrolase | H2O + 3-Ketolactose → beta-D-Glucose + 3-Keto-beta-D-galactose | cytosol | 3.2.1.23 | CP012938_1_1669 or CP012938_1_2272 or CP012938_1_2469 or CP012938_1_2475 or CP012938_1_2499 or CP012938_1_2520 or CP012938_1_3004 or CP012938_1_3044 or CP012938_1_33 or CP012938_1_3398 or CP012938_1_3710 or CP012938_1_3737 or CP012938_1_3835 or CP012938_1_4327 or CP012938_1_4438 or CP012938_1_4528 or CP012938_1_4796 or CP012938_1_653 or CP012938_1_654 or CP012938_1_673 | -
rxn03462_c0: Gal-beta1->3GalNAc-beta1->4Gal-beta1->4Glc-beta1->1'Cer galactohydrolase | H2O + GA1 → Galactose + GA2 | cytosol | 3.2.1.23 | CP012938_1_1669 or CP012938_1_2272 or CP012938_1_2469 or CP012938_1_2475 or CP012938_1_2499 or CP012938_1_2520 or CP012938_1_3004 or CP012938_1_3044 or CP012938_1_33 or CP012938_1_3398 or CP012938_1_3710 or CP012938_1_3737 or CP012938_1_3835 or CP012938_1_4327 or CP012938_1_4438 or CP012938_1_4528 or CP012938_1_4796 or CP012938_1_653 or CP012938_1_654 or CP012938_1_673 | -
rxn03465_c0: Acylneuraminyl hydrolase | H2O + GQ1 → Neu5Ac + GT1b | cytosol | 3.2.1.18 | CP012938_1_1516 or CP012938_1_309 | -
rxn03467_c0: rxn03467 | H2O + GT1b → Neu5Ac + GD1b | cytosol | 3.2.1.18 | CP012938_1_1516 or CP012938_1_309 | -
rxn15517_c0: R05117 | H2O + GT1b → GD1b + 5-acetamido-3,5-dideoxy-D-glycero-alpha-D-galacto-non-2-ulopyranosonate | cytosol | 3.2.1.18 | CP012938_1_1516 or CP012938_1_309 | -
rxn15518_c0: R05117 | H2O + GT1b → GD1b + 5-acetamido-3,5-dideoxy-D-glycero-beta-D-galacto-non-2-ulopyranosonate | cytosol | 3.2.1.18 | CP012938_1_1516 or CP012938_1_309 | -
rxn03838_c0: rxn03838 | H2O + Manninotriose → Galactose + Melibiose | cytosol | 3.2.1.22 | CP012938_1_2387 or CP012938_1_2463 or CP012938_1_2665 or CP012938_1_2866 or CP012938_1_3105 or CP012938_1_3485 or CP012938_1_3713 or CP012938_1_3745 or CP012938_1_4038 or CP012938_1_4692 or CP012938_1_9 or CP012938_1_945 | -
rxn00817_c0: melibiose galactohydrolase | H2O + Melibiose → D-Glucose + Galactose | cytosol | 3.2.1.22 | CP012938_1_2387 or CP012938_1_2463 or CP012938_1_2665 or CP012938_1_2866 or CP012938_1_3105 or CP012938_1_3485 or CP012938_1_3713 or CP012938_1_3745 or CP012938_1_4038 or CP012938_1_4692 or CP012938_1_9 or CP012938_1_945 | -
rxn15138_c0: alpha-D-galactosidase | H2O + Melibiose → beta-D-Glucose + alpha-D-Galactose | cytosol | 3.2.1.22 | CP012938_1_2387 or CP012938_1_2463 or CP012938_1_2665 or CP012938_1_2866 or CP012938_1_3105 or CP012938_1_3485 or CP012938_1_3713 or CP012938_1_3745 or CP012938_1_4038 or CP012938_1_4692 or CP012938_1_9 or CP012938_1_945 | -
rxn15139_c0: melibiose galactohydrolase | H2O + Melibiose → ALPHA-D-GLUCOSE + alpha-D-Galactose | cytosol | 3.2.1.22 | CP012938_1_2387 or CP012938_1_2463 or CP012938_1_2665 or CP012938_1_2866 or CP012938_1_3105 or CP012938_1_3485 or CP012938_1_3713 or CP012938_1_3745 or CP012938_1_4038 or CP012938_1_4692 or CP012938_1_9 or CP012938_1_945 | -
rxn06760_c0: rxn06760 | H2O + GD1a → Neu5Ac + GM1 | cytosol | 3.2.1.18 | CP012938_1_1516 or CP012938_1_309 | -
rxn11612_c0: D-Galactosyl-N-acetyl-D-galactosaminyl-(N-acetylneuraminyl)-D- galactosyl-D-glucosylceramide galactohydrolase | H2O + GM1 → Galactose + GM2 | cytosol | 3.2.1.23 | CP012938_1_1669 or CP012938_1_2272 or CP012938_1_2469 or CP012938_1_2475 or CP012938_1_2499 or CP012938_1_2520 or CP012938_1_3004 or CP012938_1_3044 or CP012938_1_33 or CP012938_1_3398 or CP012938_1_3710 or CP012938_1_3737 or CP012938_1_3835 or CP012938_1_4327 or CP012938_1_4438 or CP012938_1_4528 or CP012938_1_4796 or CP012938_1_653 or CP012938_1_654 or CP012938_1_673 | -
rxn15483_c0: D-Galactosyl-N-acetyl-D-galactosaminyl-(N-acetylneuraminyl)-D- galactosyl-D-glucosylceramide galactohydrolase | H2O + GM1 → beta D-Galactose + GM2 | cytosol | 3.2.1.23 | CP012938_1_1669 or CP012938_1_2272 or CP012938_1_2469 or CP012938_1_2475 or CP012938_1_2499 or CP012938_1_2520 or CP012938_1_3004 or CP012938_1_3044 or CP012938_1_33 or CP012938_1_3398 or CP012938_1_3710 or CP012938_1_3737 or CP012938_1_3835 or CP012938_1_4327 or CP012938_1_4438 or CP012938_1_4528 or CP012938_1_4796 or CP012938_1_653 or CP012938_1_654 or CP012938_1_673 | -
rxn15484_c0: D-Galactosyl-N-acetyl-D-galactosaminyl-(N-acetylneuraminyl)-D- galactosyl-D-glucosylceramide galactohydrolase | H2O + GM1 → GM2 + alpha-D-Galactose | cytosol | 3.2.1.23 | CP012938_1_1669 or CP012938_1_2272 or CP012938_1_2469 or CP012938_1_2475 or CP012938_1_2499 or CP012938_1_2520 or CP012938_1_3004 or CP012938_1_3044 or CP012938_1_33 or CP012938_1_3398 or CP012938_1_3710 or CP012938_1_3737 or CP012938_1_3835 or CP012938_1_4327 or CP012938_1_4438 or CP012938_1_4528 or CP012938_1_4796 or CP012938_1_653 or CP012938_1_654 or CP012938_1_673 | -
rxn11587_c0: Digalactosylceramide galactohydrolase | H2O + Digalactosylceramide → Galactose + Cerebroside | cytosol | 3.2.1.22 | CP012938_1_2387 or CP012938_1_2463 or CP012938_1_2665 or CP012938_1_2866 or CP012938_1_3105 or CP012938_1_3485 or CP012938_1_3713 or CP012938_1_3745 or CP012938_1_4038 or CP012938_1_4692 or CP012938_1_9 or CP012938_1_945 | -
rxn11609_c0: Digalactosyl-diacylglycerol galactohydrolase | H2O + DGDG → Galactose + MGDG | cytosol | 3.2.1.22 | CP012938_1_2387 or CP012938_1_2463 or CP012938_1_2665 or CP012938_1_2866 or CP012938_1_3105 or CP012938_1_3485 or CP012938_1_3713 or CP012938_1_3745 or CP012938_1_4038 or CP012938_1_4692 or CP012938_1_9 or CP012938_1_945 | -
rxn15005_c0: chitobiose N-acetylglucosaminohydrolase | H2O + Chitobiose → 2 N-Acetyl-beta-D-glucosamine | cytosol | 3.2.1.52 | CP012938_1_1224 or CP012938_1_1670 or CP012938_1_1975 or CP012938_1_2253 or CP012938_1_2395 or CP012938_1_311 or CP012938_1_312 or CP012938_1_3357 or CP012938_1_3729 or CP012938_1_3910 or CP012938_1_4493 | -
rxn15142_c0: Galactosylglycerol galactohydrolase | H2O + Galactosylglycerol → Glycerol + beta D-Galactose | cytosol | 3.2.1.22 | CP012938_1_2387 or CP012938_1_2463 or CP012938_1_2665 or CP012938_1_2866 or CP012938_1_3105 or CP012938_1_3485 or CP012938_1_3713 or CP012938_1_3745 or CP012938_1_4038 or CP012938_1_4692 or CP012938_1_9 or CP012938_1_945 | -
rxn15143_c0: Galactosylglycerol galactohydrolase | H2O + Galactosylglycerol → Glycerol + alpha-D-Galactose | cytosol | 3.2.1.22 | CP012938_1_2387 or CP012938_1_2463 or CP012938_1_2665 or CP012938_1_2866 or CP012938_1_3105 or CP012938_1_3485 or CP012938_1_3713 or CP012938_1_3745 or CP012938_1_4038 or CP012938_1_4692 or CP012938_1_9 or CP012938_1_945 | -
rxn15152_c0: 1-alpha-D-Galactosyl-myo-inositol galactohydrolase | H2O + Galactinol → L-Inositol + beta D-Galactose | cytosol | 3.2.1.22 | CP012938_1_2387 or CP012938_1_2463 or CP012938_1_2665 or CP012938_1_2866 or CP012938_1_3105 or CP012938_1_3485 or CP012938_1_3713 or CP012938_1_3745 or CP012938_1_4038 or CP012938_1_4692 or CP012938_1_9 or CP012938_1_945 | -
rxn15153_c0: 1-alpha-D-Galactosyl-myo-inositol galactohydrolase | H2O + Galactinol → L-Inositol + alpha-D-Galactose | cytosol | 3.2.1.22 | CP012938_1_2387 or CP012938_1_2463 or CP012938_1_2665 or CP012938_1_2866 or CP012938_1_3105 or CP012938_1_3485 or CP012938_1_3713 or CP012938_1_3745 or CP012938_1_4038 or CP012938_1_4692 or CP012938_1_9 or CP012938_1_945 | -
rxn15179_c0: Epimelibiose galactohydrolase | H2O + Epimelibiose → alpha-D-Galactose + ALPHA-D-MANNOSE | cytosol | 3.2.1.22 | CP012938_1_2387 or CP012938_1_2463 or CP012938_1_2665 or CP012938_1_2866 or CP012938_1_3105 or CP012938_1_3485 or CP012938_1_3713 or CP012938_1_3745 or CP012938_1_4038 or CP012938_1_4692 or CP012938_1_9 or CP012938_1_945 | -
rxn15379_c0: Melibiitol galactohydrolase | H2O + Melibiitol → Sorbitol + beta D-Galactose | cytosol | 3.2.1.22 | CP012938_1_2387 or CP012938_1_2463 or CP012938_1_2665 or CP012938_1_2866 or CP012938_1_3105 or CP012938_1_3485 or CP012938_1_3713 or CP012938_1_3745 or CP012938_1_4038 or CP012938_1_4692 or CP012938_1_9 or CP012938_1_945 | -
rxn15380_c0: Melibiitol galactohydrolase | H2O + Melibiitol → Sorbitol + alpha-D-Galactose | cytosol | 3.2.1.22 | CP012938_1_2387 or CP012938_1_2463 or CP012938_1_2665 or CP012938_1_2866 or CP012938_1_3105 or CP012938_1_3485 or CP012938_1_3713 or CP012938_1_3745 or CP012938_1_4038 or CP012938_1_4692 or CP012938_1_9 or CP012938_1_945 | -
rxn15417_c0: R03634 | H2O + Stachyose → Melitose + beta D-Galactose | cytosol | 3.2.1.22 | CP012938_1_2387 or CP012938_1_2463 or CP012938_1_2665 or CP012938_1_2866 or CP012938_1_3105 or CP012938_1_3485 or CP012938_1_3713 or CP012938_1_3745 or CP012938_1_4038 or CP012938_1_4692 or CP012938_1_9 or CP012938_1_945 | -
rxn15418_c0: R03634 | H2O + Stachyose → Melitose + alpha-D-Galactose | cytosol | 3.2.1.22 | CP012938_1_2387 or CP012938_1_2463 or CP012938_1_2665 or CP012938_1_2866 or CP012938_1_3105 or CP012938_1_3485 or CP012938_1_3713 or CP012938_1_3745 or CP012938_1_4038 or CP012938_1_4692 or CP012938_1_9 or CP012938_1_945 | -
rxn15442_c0: Acylneuraminyl hydrolase | H2O + GM4 → Cerebroside + 5-acetamido-3,5-dideoxy-D-glycero-alpha-D-galacto-non-2-ulopyranosonate | cytosol | 3.2.1.18 | CP012938_1_1516 or CP012938_1_309 | -
rxn15443_c0: Acylneuraminyl hydrolase | H2O + GM4 → Cerebroside + 5-acetamido-3,5-dideoxy-D-glycero-beta-D-galacto-non-2-ulopyranosonate | cytosol | 3.2.1.18 | CP012938_1_1516 or CP012938_1_309 | -
rxn15444_c0: Digalactosylceramide galactohydrolase | H2O + Digalactosylceramide → beta D-Galactose + Cerebroside | cytosol | 3.2.1.22 | CP012938_1_2387 or CP012938_1_2463 or CP012938_1_2665 or CP012938_1_2866 or CP012938_1_3105 or CP012938_1_3485 or CP012938_1_3713 or CP012938_1_3745 or CP012938_1_4038 or CP012938_1_4692 or CP012938_1_9 or CP012938_1_945 | -
rxn15445_c0: Digalactosylceramide galactohydrolase | H2O + Digalactosylceramide → Cerebroside + alpha-D-Galactose | cytosol | 3.2.1.22 | CP012938_1_2387 or CP012938_1_2463 or CP012938_1_2665 or CP012938_1_2866 or CP012938_1_3105 or CP012938_1_3485 or CP012938_1_3713 or CP012938_1_3745 or CP012938_1_4038 or CP012938_1_4692 or CP012938_1_9 or CP012938_1_945 | -
rxn15451_c0: Trihexosylceramide N-acetylhexosaminohydrolase | H2O + Globoside → Trihexosylceramide + N-Acetyl-beta-D-galactosamine | cytosol | 3.2.1.52 | CP012938_1_1224 or CP012938_1_1670 or CP012938_1_1975 or CP012938_1_2253 or CP012938_1_2395 or CP012938_1_311 or CP012938_1_312 or CP012938_1_3357 or CP012938_1_3729 or CP012938_1_3910 or CP012938_1_4493 | -
rxn15468_c0: Digalactosyl-diacylglycerol galactohydrolase | H2O + 2,3-Di-O-acyl-1-O-(6-O-alpha-D-galactosyl-beta-D-galactosyl)-D- glycerol → beta D-Galactose + MGDG | cytosol | 3.2.1.22 | CP012938_1_2387 or CP012938_1_2463 or CP012938_1_2665 or CP012938_1_2866 or CP012938_1_3105 or CP012938_1_3485 or CP012938_1_3713 or CP012938_1_3745 or CP012938_1_4038 or CP012938_1_4692 or CP012938_1_9 or CP012938_1_945 | -
rxn15469_c0: Digalactosyl-diacylglycerol galactohydrolase | H2O + 2,3-Di-O-acyl-1-O-(6-O-alpha-D-galactosyl-beta-D-galactosyl)-D- glycerol → MGDG + alpha-D-Galactose | cytosol | 3.2.1.22 | CP012938_1_2387 or CP012938_1_2463 or CP012938_1_2665 or CP012938_1_2866 or CP012938_1_3105 or CP012938_1_3485 or CP012938_1_3713 or CP012938_1_3745 or CP012938_1_4038 or CP012938_1_4692 or CP012938_1_9 or CP012938_1_945 | -
rxn15487_c0: R04650 | H2O + GD1a → GM1 + 5-acetamido-3,5-dideoxy-D-glycero-alpha-D-galacto-non-2-ulopyranosonate | cytosol | 3.2.1.18 | CP012938_1_1516 or CP012938_1_309 | -
rxn15488_c0: R04650 | H2O + GD1a → GM1 + 5-acetamido-3,5-dideoxy-D-glycero-beta-D-galacto-non-2-ulopyranosonate | cytosol | 3.2.1.18 | CP012938_1_1516 or CP012938_1_309 | -
rxn15513_c0: Gal-beta1->3GalNAc-beta1->4Gal-beta1->4Glc-beta1->1'Cer galactohydrolase | H2O + GA1 → beta D-Galactose + GA2 | cytosol | 3.2.1.23 | CP012938_1_1669 or CP012938_1_2272 or CP012938_1_2469 or CP012938_1_2475 or CP012938_1_2499 or CP012938_1_2520 or CP012938_1_3004 or CP012938_1_3044 or CP012938_1_33 or CP012938_1_3398 or CP012938_1_3710 or CP012938_1_3737 or CP012938_1_3835 or CP012938_1_4327 or CP012938_1_4438 or CP012938_1_4528 or CP012938_1_4796 or CP012938_1_653 or CP012938_1_654 or CP012938_1_673 | -
rxn15514_c0: Gal-beta1->3GalNAc-beta1->4Gal-beta1->4Glc-beta1->1'Cer galactohydrolase | H2O + GA1 → GA2 + alpha-D-Galactose | cytosol | 3.2.1.23 | CP012938_1_1669 or CP012938_1_2272 or CP012938_1_2469 or CP012938_1_2475 or CP012938_1_2499 or CP012938_1_2520 or CP012938_1_3004 or CP012938_1_3044 or CP012938_1_33 or CP012938_1_3398 or CP012938_1_3710 or CP012938_1_3737 or CP012938_1_3835 or CP012938_1_4327 or CP012938_1_4438 or CP012938_1_4528 or CP012938_1_4796 or CP012938_1_653 or CP012938_1_654 or CP012938_1_673 | -
rxn15515_c0: Acylneuraminyl hydrolase | H2O + GQ1 → GT1b + 5-acetamido-3,5-dideoxy-D-glycero-alpha-D-galacto-non-2-ulopyranosonate | cytosol | 3.2.1.18 | CP012938_1_1516 or CP012938_1_309 | -
rxn15516_c0: Acylneuraminyl hydrolase | H2O + GQ1 → GT1b + 5-acetamido-3,5-dideoxy-D-glycero-beta-D-galacto-non-2-ulopyranosonate | cytosol | 3.2.1.18 | CP012938_1_1516 or CP012938_1_309 | -
rxn15541_c0: R05549 | H2O + Manninotriose → Melibiose + alpha-D-Galactose | cytosol | 3.2.1.22 | CP012938_1_2387 or CP012938_1_2463 or CP012938_1_2665 or CP012938_1_2866 or CP012938_1_3105 or CP012938_1_3485 or CP012938_1_3713 or CP012938_1_3745 or CP012938_1_4038 or CP012938_1_4692 or CP012938_1_9 or CP012938_1_945 | -
rxn90027_c0: N-acetylglucosaminidase, extracellular | H2O + N-Acetyl-beta-D-glucosaminyl-1,6-(N-acetyl-beta-D-glucosaminyl-1,3)- N-acetyl-D-galactosaminyl-R → N-Acetyl-D-glucosamine + N-Acetyl-beta-D-glucosaminyl-1,3-N-acetyl-D-galactosaminyl-R | extracellular space | 3.2.1.49 | CP012938_1_4441 or CP012938_1_4442 | -
rxn90026_c0: N-acetylglucosaminidase, extracellular | H2O + N-Acetyl-beta-D-glucosaminyl-1,3-N-acetyl-D-galactosaminyl-R → N-Acetyl-D-glucosamine + -[GalNAc(alpha1->O)]Ser- | extracellular space | 3.2.1.49 | CP012938_1_4441 or CP012938_1_4442 | -
rxn90028_c0: N-acetylglucosaminidase, extracellular | H2O + -[GalNAc(alpha1->O)]Ser- → N-Acetyl-D-chondrosamine + Protein-Linked Serine Or Threonine Residue (O-Glycosylation Site)-e0 | extracellular space | 3.2.1.49 | CP012938_1_4441 or CP012938_1_4442 | -
rxn90134_c0: 3’-Sialyllactose hydrolase | H2O + 3'-sialyllactose-c0 → LACT + Neu5Ac | cytosol | 3.2.1.18 | CP012938_1_1516 or CP012938_1_309 | -
rxn90135_c0: 6’-Sialyllactose hydrolase | H2O + 6'-sialyllactose-c0 → LACT + Neu5Ac | cytosol | 3.2.1.18 | CP012938_1_1516 or CP012938_1_309 | -

Genes: CP012938_1_1224, CP012938_1_1670, CP012938_1_1975, CP012938_1_2253, CP012938_1_2395, CP012938_1_311, CP012938_1_312, CP012938_1_3357, CP012938_1_3729, CP012938_1_3910, CP012938_1_4493, CP012938_1_1669, CP012938_1_2469, CP012938_1_2499, CP012938_1_2520, CP012938_1_3004, CP012938_1_3044, CP012938_1_33, CP012938_1_3398, CP012938_1_3710, CP012938_1_3835, CP012938_1_4327, CP012938_1_4438, CP012938_1_4528, CP012938_1_4796, CP012938_1_653, CP012938_1_673, CP012938_1_2387, CP012938_1_2463, CP012938_1_2665, CP012938_1_2866, CP012938_1_3105, CP012938_1_3485, CP012938_1_3713, CP012938_1_3745, CP012938_1_4038, CP012938_1_4692, CP012938_1_9, CP012938_1_945, CP012938_1_2272, CP012938_1_2475, CP012938_1_3737, CP012938_1_654, CP012938_1_1516, CP012938_1_309, CP012938_1_4441, CP012938_1_4442